L-alanine biosynthesis I in an organism or community that the file does not name
Subsystem of GCA_000024265.1 (dienerlab/2026_strain_course), a genome-scale metabolic model of an organism or community that the file does not name. It holds 3 reactions and 1 gene.

1. L-Leucine:2-oxoglutarate aminotransferase, EC 2.6.1.42
   2-Oxoglutarate + L-Leucine ⇌ L-Glutamate + 4MOP  (cytosol)
   Genes: CP001726_1_382

2. L-Valine:2-oxoglutarate aminotransferase, EC 2.6.1.42
   2-Oxoglutarate + L-Valine ⇌ L-Glutamate + 3-Methyl-2-oxobutanoate  (cytosol)
   Genes: CP001726_1_382

3. L-Isoleucine:2-oxoglutarate aminotransferase, EC 2.6.1.42
   2-Oxoglutarate + L-Isoleucine ⇌ L-Glutamate + 3MOP  (cytosol)
   Genes: CP001726_1_382